Pathway: O-Antigen nucleotide sugar biosynthesis - Chlamydia trachomatis L2b/CV204
KEGG pathway ctrv00541
Organism: Chlamydia trachomatis L2b/CV204 (Prokaryotes > Bacteria > Chlamydiota > Chlamydia)
Derived from the reference map by orthology, which does not show that the pathway is active here.
Class: Metabolism > Glycan biosynthesis and metabolism

## CMP-KDO biosynthesis, ribulose-5P => CMP-KDO (module M00063, partly present)
Step 1: D-Ribulose 5-phosphate <=> D-Arabinose 5-phosphate. D-Arabinose 5-phosphate <=> D-Ribulose 5-phosphate (R01530, EC 5.3.1.13). Catalysed by arabinose-5-phosphate isomerase: L2BCV204_00413.
Step 2: D-Arabinose 5-phosphate => 3-Deoxy-D-manno-octulosonate 8-phosphate. 3-Deoxy-D-manno-octulosonate 8-phosphate + Orthophosphate <=> Phosphoenolpyruvate + D-Arabinose 5-phosphate + H2O (R03254, EC 2.5.1.55). Catalysed by 2-dehydro-3-deoxyphosphooctonate aldolase (KDO 8-P synthase): L2BCV204_00688.
Step 3: 3-Deoxy-D-manno-octulosonate 8-phosphate => 3-Deoxy-D-manno-octulosonate. Reaction R03350. No gene is listed for this step.
Step 4: 3-Deoxy-D-manno-octulosonate => CMP-3-deoxy-D-manno-octulosonate. CTP + 3-Deoxy-D-manno-octulosonate <=> Diphosphate + CMP-3-deoxy-D-manno-octulosonate (R03351, EC 2.7.7.38). Catalysed by 3-deoxy-manno-octulosonate cytidylyltransferase (CMP-KDO synthetase): L2BCV204_00183.

## Further reactions
N-Acetyl-alpha-D-glucosamine 1-phosphate => UDP-N-acetyl-alpha-D-glucosamine. UTP + N-Acetyl-alpha-D-glucosamine 1-phosphate <=> Diphosphate + UDP-N-acetyl-alpha-D-glucosamine (R00416, EC 2.7.7.23). Catalysed by UDP-N-acetylglucosamine/UDP-N-acetylgalactosamine diphosphorylase: L2BCV204_00755.
